ER (cumbof/muODE): streptomycin biosynthesis
Organism: an organism or community that the file does not name
5 reactions and 2 genes.

- Glucose-1-phosphate <=> D-glucose-6-phosphate in the cytosol. alpha-D-Glucose 1-phosphate 1,6-phosphomutase (EC 5.4.2.2), encoded by CP001107_1_2314.
- Ribose 1-phosphate <=> ribose-5-phosphate in the cytosol. D-Ribose 1,5-phosphomutase (EC 5.4.2.7), encoded by CP001107_1_2314 or CP001107_1_261.
- alpha-D-Hexose 1-phosphate <=> alpha-D-Hexose 6-phosphate in the cytosol. alpha-D-Hexose 1-phosphate 1,6-phosphomutase (EC 5.4.2.2), encoded by CP001107_1_2314.
- Glucose-1-phosphate <=> beta-D-Glucose 6-phosphate in the cytosol. alpha-D-glucose 1,6-phosphomutase (EC 5.4.2.2), encoded by CP001107_1_2314.
- Ribose 1-phosphate <=> alpha-D-Ribose 5-phosphate in the cytosol. D-Ribose 1,5-phosphomutase (EC 5.4.2.7), encoded by CP001107_1_2314 or CP001107_1_261.